TCA cycle in Bradyrhizobium elkanii WSM2783
Subsystem of EMBL GEMs Bradyrhizobium elkanii WSM2783, a genome-scale metabolic model of Bradyrhizobium elkanii WSM2783. It holds 3 reactions and 5 genes.
The model file names no subsystems; reactions are grouped by the subsystem or pathway that their identifiers have in BiGG, VMH, KEGG or MetaCyc, so a group may be only a fragment of its pathway.

1. Pyruvate carboxylase, EC 6.4.1.1
   ATP + Bicarbonate + Pyruvate → ADP + H+ + Oxaloacetate + Phosphate  (cytosol)
   Genes: WP_028164334.1

2. Pyruvate dehydrogenase (dihydrolipoamide dehydrogenase) reversible, EC 1.8.1.4
   NAD+ + Dihydrolipoamide → H+ + NADH + Lipoamide  (cytosol)
   Genes: WP_028166244.1 or WP_028166477.1 or WP_028167552.1

3. Oxoglutarate dehydrogenase (lipoamide), EC 1.2.4.2
   2-Oxoglutarate + H+ + Lipoamide ⇌ CO2 + S Succinyldihydrolipoamide  (cytosol)
   Genes: WP_028166241.1